trehalose degradation II (cytosolic) in an organism or community that the file does not name
Subsystem of filtered-Reactions.tbl (DriesClose/Validation-PaRMMoSaHN), a genome-scale metabolic model of an organism or community that the file does not name. It holds 3 reactions and 2 genes.

1. ATP:D-glucose 6-phosphotransferase, EC 2.7.1.1, 2.7.1.2
   ATP + D-Glucose -> H+ + ADP + D-glucose-6-phosphate  (cytosol)
   Genes: HFBJIN_24080 or HFBJIN_24985

2. ATP:beta-D-glucose 6-phosphotransferase, EC 2.7.1.1, 2.7.1.2
   beta-D-Glucose + ATP -> H+ + ADP + beta-D-Glucose 6-phosphate  (cytosol)
   Genes: HFBJIN_24080 or HFBJIN_24985

3. ATP:alpha-D-glucose 6-phosphotransferase, EC 2.7.1.1, 2.7.1.2
   ATP + ALPHA-D-GLUCOSE -> H+ + ADP + 6-O-phosphonato-alpha-D-glucopyranose  (cytosol)
   Genes: HFBJIN_24080 or HFBJIN_24985